A KEGG organism pathway
Organism: Corynebacterium sp. 22KM0430
The steps and any description are KEGG's general ones. This genome's genes are matched to them by orthology.
Only part of this genome's gene assignments is listed here.

Reactions:
L-Asparaginyl-tRNA(Asn) => L-Aspartyl-tRNA(Asn). L-Asparaginyl-tRNA(Asn) + L-Glutamate + Orthophosphate + ADP <=> L-Aspartyl-tRNA(Asn) + L-Glutamine + ATP + H2O (R04212, EC 6.3.5.6). Catalysed by aspartyl-tRNA(Asn)/glutamyl-tRNA(Gln) amidotransferase subunit B: gatB (OLX12_04835).
Glutaminyl-tRNA => L-Glutamyl-tRNA(Gln). Glutaminyl-tRNA + L-Glutamate + Orthophosphate + ADP <=> L-Glutamyl-tRNA(Gln) + L-Glutamine + ATP + H2O (R03905, EC 6.3.5.7). Catalysed by aspartyl-tRNA(Asn)/glutamyl-tRNA(Gln) amidotransferase subunit B: gatB.
L-Glutamate => L-Glutamyl-tRNA(Glu). tRNA(Glu) + L-Glutamate + ATP <=> L-Glutamyl-tRNA(Glu) + Diphosphate + AMP (R05578, EC 6.1.1.17). Catalysed by glutamyl-tRNA synthetase: gltX (OLX12_04960).

The pathway described above: Aminoacyl-tRNA biosynthesis - Corynebacterium sp. 22KM0430
KEGG pathway cork00970
Class: Genetic Information Processing > Translation
